Phosphatidylinositol phosphate metabolism in Homo sapiens
Subsystem of blankName (saracardoso/Metabolic_Models), a genome-scale metabolic model of Homo sapiens. It holds 8 reactions and 9 genes.

- H2O + phosphatidylinositol-4,5-bisphosphate => 1-phosphatidyl-1D-myo-inositol-5-phosphate + Pi in the nucleus. Phosphatidylinositol-3,4-Bisphosphate 4-Phosphatase (EC 3.1.3.66), no gene assigned. PMID 11756679, 7556092, 7567999, 9295334, 9356448. Closed in the default model.
- 1-phosphatidyl-1D-myo-inositol-5-phosphate + H2O => PI pool + Pi in the nucleus. Phosphatidylinositol-3,4,5-Trisphosphate 3-Phosphatase (EC 3.1.3.67), no gene assigned. PMID 7556092, 9367831. Closed in the default model.
- H2O + PI pool => H+ + inositol + phosphatidate-LD-PI pool in the cytosol. Phospholipase D (EC 3.1.4.4), encoded by PLD2. PMID 3135804. Closed in the default model.
- H2O + PI pool => H+ + inositol + phosphatidate-LD-PI pool in the endoplasmic reticulum. Phospholipase D (EC 3.1.4.4), encoded by PLD1. PMID 3135804.
- H2O + phosphatidylinositol-4,5-bisphosphate <=> Pi + 1-phosphatidyl-1D-myo-inositol-5-phosphate in the mitochondria. Phosphatidylinositol-3,4-Bisphosphate 4-Phosphatase (EC 3.1.3.66), encoded by OXSM. PMID 11756679, 7556092, 7567999, 9295334, 9356448.
- ATP + 1-phosphatidyl-1D-myo-inositol-5-phosphate => ADP + H+ + phosphatidylinositol-4,5-bisphosphate in the mitochondria. 1-Phosphatidylinositol 4-Kinase (EC 2.7.1.67), encoded by PI4KB or PI4KA. PMID 10358929, 11493657, 7961848, 9211928.
- ATP + phosphatidylinositol-3,5-bisphosphate => ADP + H+ + phosphatidylinositol-3,4,5-trisphosphate in the endoplasmic reticulum. 1-Phosphatidylinositol-4-Phosphate 5-Kinase (EC 2.7.1.68), encoded by PIP4K2A or PIP4K2C or PIP4K2B. PMID 10231032, 10358929, 11493657, 9211928.
- H2O + phosphatidylinositol-3,4,5-trisphosphate <=> phosphatidylinositol-3,5-bisphosphate + Pi in the endoplasmic reticulum. Phosphatidylinositol-3,4,5-Trisphosphate 3-Phosphatase (EC 3.1.3.67), encoded by TPTE2. PMID 7556092.